Glyoxylate Metabolism in an organism or community that the file does not name
Subsystem of SRR9275519.asm1 (Gibbons-Lab/2021_microbiome_course_data), a genome-scale metabolic model of an organism or community that the file does not name. It holds 4 reactions and 2 genes.
The model file names no subsystems; reactions are grouped by the subsystem or pathway that their identifiers have in BiGG, VMH, KEGG or MetaCyc, so a group may be only a fragment of its pathway.

1. Dehydroglycine Hydratase
   Dehydroglycine + H2O + H+ → Glyoxylate + Ammonium  (cytosol)
   Genes: none (spontaneous)

2. Glycolate dehydrogenase (NAD), EC 1.1.1.26, 1.1.1.29, 1.1.1.79
   Glyoxylate + H+ + Nicotinamide adenine dinucleotide - reduced → Glycolate + Nicotinamide adenine dinucleotide  (cytosol)
   Genes: k141_31_244

3. Glycolate dehydrogenase (NADP), EC 1.1.1.79
   Glyoxylate + H+ + Nicotinamide adenine dinucleotide phosphate - reduced → Glycolate + Nicotinamide adenine dinucleotide phosphate  (cytosol)
   Genes: k141_31_244

4. Glycerate kinase, EC 2.7.1.31
   ATP + (R)-Glycerate → 3-Phospho-D-glycerate + ADP + H+  (cytosol)
   Genes: k141_43_39

Genes: k141_43_39, k141_31_244